Pathway: Sulfur relay system - Tateyamaria sp. SN6-1
KEGG pathway taty04122
Organism: Tateyamaria sp. SN6-1 (Prokaryotes > Bacteria > Alphaproteobacteria > Tateyamaria)
Genes are placed on KEGG's reference pathway by orthology. The organism may not use every step.
Only part of this genome's gene assignments is listed here.
Class: Genetic Information Processing > Folding, sorting and degradation

Genes:
* sseA (ACERHN_08300): thiosulfate/3-mercaptopyruvate sulfurtransferase [K01011; EC 2.8.1.1, 2.8.1.2]
* moaC (ACERHN_20135): cyclic pyranopterin monophosphate synthase [K03637; EC 4.6.1.17]
* moaB (ACERHN_04075): molybdopterin adenylyltransferase [K03638; EC 2.7.7.75]
* moaA (ACERHN_01725): GTP 3',8-cyclase [K03639; EC 4.1.99.22]
